One subsystem of AGORA2 Streptococcus pneumoniae GA41410, a genome-scale metabolic model of Streptococcus pneumoniae GA41410, version 2.01: 11 reactions and 11 genes.

- N6-(1,2-Dicarboxyethyl)-AMP ⇌ AMP + Fumarate in the cytosol. adenylsuccinate lyase (EC 4.3.2.2), encoded by SPAR70_RS04980. Rhea 16856; KEGG R01083; MetaNetX MNXR95493.
- (S)-2-[5-Amino-1-(5-phospho-D-ribosyl)imidazole-4-carboxamido]succinate ⇌ 5-Amino-1-(5-Phospho-D-ribosyl)imidazole-4-carboxamide + Fumarate in the cytosol. adenylosuccinate lyase (EC 4.3.2.2), encoded by SPAR70_RS04980. MetaNetX MNXR95494.
- 10-Formyltetrahydrofolate + 5-Amino-1-(5-Phospho-D-ribosyl)imidazole-4-carboxamide ⇌ 5-Formamido-1-(5-phospho-D-ribosyl)imidazole-4-carboxamide + 5,6,7,8-Tetrahydrofolate in the cytosol. Phosphoribosylaminoimidazolecarboxamide Formyltransferase (EC 2.1.2.3), encoded by 760811.3.107_12.peg or 760811.3.108_12.peg. Rhea 22195; KEGG R04560; MetaNetX MNXR95639.
- H2O + IMP ⇌ 5-Formamido-1-(5-phospho-D-ribosyl)imidazole-4-carboxamide in the cytosol. IMP Cyclohydrolase (EC 2.1.2.3, 3.5.4.10), encoded by 760811.3.107_12.peg or 760811.3.108_12.peg. Rhea 18448; KEGG R01127; MetaNetX MNXR100783.
- L-glutamine + H2O + 5-Phospho-alpha-D-ribose 1-diphosphate → L-glutamate + Diphosphate + 5-Phospho-beta-D-ribosylamine in the cytosol. Glutamine Phosphoribosyldiphosphate Amidotransferase (EC 2.4.2.14), encoded by 760811.3.103.peg. Rhea 14908; KEGG R01072; MetaNetX MNXR100287.
- ATP + Glycine + 5-Phospho-beta-D-ribosylamine → ADP + N1-(5-Phospho-D-ribosyl)glycinamide + H+ + phosphate in the cytosol. phosphoribosylglycinamide synthetase (EC 6.3.4.13), encoded by 760811.3.109.peg. MetaNetX MNXR69784.
- 10-Formyltetrahydrofolate + N1-(5-Phospho-D-ribosyl)glycinamide → N2-Formyl-N1-(5-phospho-D-ribosyl)glycinamide + H+ + 5,6,7,8-Tetrahydrofolate in the cytosol. phosphoribosylglycinamide formyltransferase, irreversible (EC 2.1.2.2), encoded by 760811.3.105_3.peg. MetaNetX MNXR2551.
- ATP + N2-Formyl-N1-(5-phospho-D-ribosyl)glycinamide + L-glutamine + H2O → ADP + 2-(Formamido)-N1-(5-phospho-D-ribosyl)acetamidine + L-glutamate + H+ + phosphate in the cytosol. Phosphoribosylformylglycinamidine Synthase (EC 6.3.5.3), encoded by 760811.3.102_5_6.peg or 760811.3.102_5_6.peg. MetaNetX MNXR103165.
- ATP + 2-(Formamido)-N1-(5-phospho-D-ribosyl)acetamidine → ADP + 5-amino-1-(5-phospho-D-ribosyl)imidazole + 2 H+ + phosphate in the cytosol. phosphoribosylaminoimidazole synthase (EC 6.3.3.1), encoded by 760811.3.104_8.peg. MetaNetX MNXR103157.
- 5-amino-1-(5-phospho-D-ribosyl)imidazole + ATP + Bicarbonate → 5-amino-1-(5-phospho-D-ribosyl)imidazole-4-carboxylate + ADP + H+ + phosphate in the cytosol. Phosphoribosylaminoimidazole carboxylase (EC 4.1.1.21), encoded by 760811.3.112_9.peg. MetaNetX MNXR79878.
- 5-amino-1-(5-phospho-D-ribosyl)imidazole-4-carboxylate + L-aspartate + ATP → (S)-2-[5-Amino-1-(5-phospho-D-ribosyl)imidazole-4-carboxamido]succinate + ADP + H+ + phosphate in the cytosol. phosphoribosylaminoimidazolesuccinocarboxamide synthase (EC 6.3.2.6), encoded by 760811.3.100_10.peg or 760811.3.101_10.peg. MetaNetX MNXR103158.

Genes: SPAR70_RS04980, 760811.3.107_12.peg, 760811.3.108_12.peg, 760811.3.112_9.peg, 760811.3.105_3.peg, 760811.3.103.peg, 760811.3.109.peg, 760811.3.104_8.peg, 760811.3.100_10.peg, 760811.3.101_10.peg, 760811.3.102_5_6.peg

Subsystem: Purine synthesis